Path2Models BMID000000141862: Tryptophan metabolism
Organism: Bacillus thuringiensis subsp. konkukian (strain 97-27)
25 reactions and 31 genes.
The model assigns no subsystems; reactions are grouped by the KEGG pathway of their KEGG reaction, so a group may be only a fragment of its pathway. Arrows are two-way because the pipeline did not curate directions.

- H2O + crotonoyl-CoA(4-) <-> (S)-3-hydroxybutanoyl-CoA(4-) in the intracellular. (S)-3-Hydroxybutanoyl-CoA hydro-lyase (EC 4.2.1.-, 4.2.1.116, 4.2.1.17, 4.2.1.55), encoded by BT9727_4259.
- H(+) + NADH(2-) + acetoacetyl-CoA(4-) <-> (S)-3-hydroxybutanoyl-CoA(4-) + NAD(+) in the intracellular. (S)-3-Hydroxybutanoyl-CoA:NAD+ oxidoreductase (EC 1.1.1.157, 1.1.1.211, 1.1.1.35), encoded by BT9727_4719 or BT9727_5027.
- CoA + 2-oxoadipate(2-) + NAD(+) <-> NADH(2-) + CO(2) + glutaryl-CoA(5-) in the intracellular. 2-oxoadipate dehydrogenase complex (EC 1.2.1.52, 1.2.4.2, 1.8.1.4, 2.3.1.61), encoded by BT9727_1158.
- H(+) + 3-(indol-3-yl)pyruvate <-> CO(2) + indole-3-acetaldehyde in the intracellular. 3-(indol-3-yl)pyruvate carboxy-lyase [(2-indol-3-yl)acetaldehyde-forming] (EC 4.1.1.43, 4.1.1.74), encoded by BT9727_2279 or MetaCyc_GJID_2359_MONOMER.
- H2O + indole-3-acetaldehyde + NAD(+) <-> 2 H(+) + NADH(2-) + indole-3-acetate in the intracellular. Indole-3-acetaldehyde:NAD+ oxidoreductase (EC 1.2.1.3), encoded by BT9727_2591 or BT9727_3313 or MetaCyc_GJID_3389_MONOMER.
- H2O + indole-3-acetamide <-> NH4(+) + indole-3-acetate in the intracellular. Indole-3-acetamide amidohydrolase (EC 3.5.1.4), encoded by BT9727_1761 or BT9727_1887 or BT9727_2377 or MetaCyc_GJID_1847_MONOMER or MetaCyc_GJID_1972_MONOMER or MetaCyc_GJID_2457_MONOMER.
- H2O + 5-hydroxykynurenamine + dioxygen <-> NH4(+) + H2O + hydrogen peroxide + quinoline-4,6-diol in the intracellular. 5-Hydroxykynurenamine:oxygen oxidoreductase(deaminating)(flavin-containing) (EC 1.4.3.4), encoded by BT9727_1764 or BT9727_1846.
- dioxygen + 3-Hydroxykynurenamine <-> NH4(+) + hydrogen peroxide + quinoline-4,8-diol in the intracellular. 3-Hydroxykynurenamine:oxygen oxidoreductase(deaminating)(flavin-containing) (EC 1.4.3.4), encoded by BT9727_1764 or BT9727_1846.
- H(+) + H2O + serotonin + dioxygen <-> H(+) + (5-hydroxyindol-3-yl)acetaldehyde + NH4(+) + hydrogen peroxide in the intracellular. 5-Hydroxytryptamine:oxygen oxidoreductase(deaminating)(flavin-containing) (EC 1.4.3.21, 1.4.3.22, 1.4.3.4), encoded by BT9727_1764 or BT9727_1846 or MetaCyc_GJID_1850_MONOMER or MetaCyc_GJID_1932_MONOMER.
- 2 H(+) + NADH(2-) + (5-hydroxyindol-3-yl)acetate <-> (5-hydroxyindol-3-yl)acetaldehyde + H2O + NAD(+) in the intracellular. 5-Hydroxyindoleacetaldehyde:NAD+ oxidoreductase (EC 1.2.1.3), encoded by BT9727_2591 or BT9727_3313 or MetaCyc_GJID_3389_MONOMER.
- H(+) + (5-hydroxyindol-3-yl)acetate + hydrogen peroxide <-> (5-hydroxyindol-3-yl)acetaldehyde + H2O + dioxygen in the intracellular. 5-hydroxyindoleacetaldehyde:oxygen oxidoreductase (EC 1.2.3.1), encoded by BT9727_2591 or BT9727_3313.
- 2 H(+) + 2 hydrogen peroxide + 2 superoxide + Cinnavalininate <-> 2 3-hydroxyanthranilate + 4 dioxygen in the intracellular. R02670 (EC 1.11.1.21, 1.11.1.6), encoded by BT9727_0752 or BT9727_1057 or BT9727_2764 or BT9727_2914.
- H2O + 3-hydroxy-L-kynurenine zwitterion <-> H(+) + L-alanine zwitterion + 3-hydroxyanthranilate in the intracellular. 3-Hydroxy-L-kynurenine hydrolase (EC 3.7.1.3), encoded by BT9727_2523 or MetaCyc_GJID_2603_MONOMER.
- H(+) + cis,cis-2-amino-3-(3-oxoprop-1-enyl)but-2-enedioate <-> 3-hydroxyanthranilate + dioxygen in the intracellular. 3-Hydroxyanthranilate:oxygen 3,4-oxidoreductase (decyclizing) (EC 1.13.11.6), no gene assigned.
- H2O + an oxidized flavoprotein + 6-hydroxymelatonin <-> melatonin + a reduced flavoprotein + dioxygen in the intracellular. substrate,reduced-flaboprotein:oxygen oxidoreductase (RH-hydroxylating or -epoxidizing) (EC 1.14.14.1), encoded by BT9727_2981.
- dioxygen + L-tryptophan zwitterion <-> N-formyl-L-kynurenine zwitterion in the intracellular. L-tryptophan:oxygen 2,3-oxidoreductase (decyclizing) (EC 1.13.11.11, 1.13.11.52), encoded by BT9727_2521.
- H(+) + L-kynurenine zwitterion + formate <-> N-formyl-L-kynurenine zwitterion + H2O in the intracellular. N-Formyl-L-kynurenine amidohydrolase (EC 3.5.1.9), encoded by BT9727_2522.
- H(+) + N-formylanthranilate + L-alanine zwitterion <-> N-formyl-L-kynurenine zwitterion + H2O in the intracellular. Formylkynurenine hydrolase (EC 3.7.1.3), encoded by BT9727_2523.
- H(+) + H2O + dioxygen + tryptaminium <-> H(+) + NH4(+) + hydrogen peroxide + indole-3-acetaldehyde in the intracellular. Tryptamine:oxygen oxidoreductase(deaminating) (EC 1.4.3.21, 1.4.3.22, 1.4.3.4), encoded by BT9727_1764 or BT9727_1846 or MetaCyc_GJID_1850_MONOMER or MetaCyc_GJID_1932_MONOMER.
- H2O + NADP(+) + 3-hydroxy-L-kynurenine zwitterion <-> H(+) + L-kynurenine zwitterion + dioxygen + NADPH in the intracellular. L-Kynurenine,NADPH:oxygen oxidoreductase (3-hydroxylating) (EC 1.14.13.9), no gene assigned.
- H2O + L-kynurenine zwitterion <-> H(+) + anthranilate + L-alanine zwitterion in the intracellular. L-Kynurenine hydrolase (EC 3.7.1.3), encoded by BT9727_2523 or MetaCyc_GJID_2603_MONOMER.
- H2O + N-formylanthranilate <-> H(+) + anthranilate + formate in the intracellular. N-Formylanthranilate amidohydrolase (EC 3.5.1.9), encoded by BT9727_2522.
- H2O + 5-hydroxy-N-formylkynurenine <-> H(+) + 5-hydroxy-L-kynurenine + formate in the intracellular. Aryl-formylamine amidohydrolase (EC 3.5.1.9), encoded by BT9727_2522.
- CoA + acetoacetyl-CoA(4-) <-> 2 acetyl-CoA(4-) in the intracellular. Acetyl-CoA:acetyl-CoA C-acetyltransferase (EC 2.3.1.16, 2.3.1.9), encoded by BT9727_3379 or BT9727_3765 or BT9727_5028.
- H2O + quinolinate(2-) <-> cis,cis-2-amino-3-(3-oxoprop-1-enyl)but-2-enedioate in the intracellular. R04293, no gene assigned.